One subsystem of bin.8.strict (franciscozorrilla/metaGEM), a genome-scale metabolic model of an organism or community that the file does not name: 5 reactions and 2 genes.
The model file names no subsystems; reactions are grouped by the subsystem or pathway that their identifiers have in BiGG, VMH, KEGG or MetaCyc, so a group may be only a fragment of its pathway.

1. Citrate synthase, EC 2.3.3.3
   Acetyl-CoA + H2O + Oxaloacetate => Citrate + Coenzyme A + H+  (cytosol)

2. Aconitase, EC 4.2.1.3
   Citrate <=> Isocitrate  (cytosol)
   Genes: NODE_2_length_118459_cov_6_504974

3. Isocitrate dehydrogenase (NADP), EC 1.1.1.42
   Isocitrate + Nicotinamide adenine dinucleotide phosphate <=> 2-Oxoglutarate + CO2 + Nicotinamide adenine dinucleotide phosphate - reduced  (cytosol)
   Genes: NODE_6_length_53254_cov_5_538506

4. Succinate dehydrogenase, EC 1.3.5.1
   Flavin adenine dinucleotide reduced + Fumarate => Flavin adenine dinucleotide oxidized + Succinate  (cytosol)

5. Succinyl-CoA synthetase (ADP-forming), EC 6.2.1.5
   ATP + Coenzyme A + Succinate <=> ADP + Phosphate + Succinyl-CoA  (cytosol)

Genes: NODE_2_length_118459_cov_6_504974, NODE_6_length_53254_cov_5_538506

Subsystem: Citric Acid Cycle